ubiquinol-10 biosynthesis (eukaryotic) in Brevundimonas naejangsanensis
Subsystem of Brevundimonas-naejangsanensis (paromita98/RECONSTRUCTION-OF-GENOME-SCALE-METABOLIC-MODEL), a genome-scale metabolic model of Brevundimonas naejangsanensis. It holds 14 reactions and 2 genes.

- S-Adenosyl-L-methionine + 3-Hexaprenyl-4,5-dihydroxybenzoate ⇌ H+ + S-Adenosyl-homocysteine + 3-Hexaprenyl-4-hydroxy-5-methoxybenzoate in the cytosol. S-adenosyl-L-methionine:3-hexaprenyl-4,5-dihydroxylate O-methyltransferase (EC 2.1.1.114), no gene assigned. KEGG R04711; MetaNetX MNXR94862.
- S-Adenosyl-L-methionine + 3-Demethylubiquinone-9 ⇌ S-Adenosyl-homocysteine + Ubiquinone-9 in the cytosol. S-adenosyl-L-methionine:2-nonaprenyl-3-methyl-5-hydroxy-6-methoxy-1,4-benzoquinone 3-O-methyltransferase (EC 2.1.1.64), encoded by NZ_CP032707_1_1371001_1370282. KEGG R07235; MetaNetX MNXR110921.
- S-Adenosyl-L-methionine + 2-Octaprenyl-3-methyl-5-hydroxy-6-methoxy-1,4-benzoquinol ⇌ H+ + S-Adenosyl-homocysteine + Ubiquinol-8 in the cytosol. 5-demethylubiquinone-8 methyltransferase (EC 2.1.1.64), encoded by NZ_CP032707_1_1371001_1370282. MetaNetX MNXR97527.
- S-Adenosyl-L-methionine + 2-Octaprenyl-3-methyl-5-hydroxy-6-methoxy-1,4-benzoquinone ⇌ H+ + S-Adenosyl-homocysteine + Ubiquinone-8 in the cytosol. 3-demethylubiquinone-9 3-o-methyltransferase (EC 2.1.1.64), encoded by NZ_CP032707_1_1371001_1370282. KEGG R05614; MetaNetX MNXR109714.
- S-Adenosyl-L-methionine + 2-Hexaprenyl-3-methyl-5-hydroxy-6-methoxy-1,4-benzoquinone ⇌ S-Adenosyl-homocysteine + Ubiquinone-6 in the cytosol. S-adenosyl-L-methionine:2-hexaprenyl-3-methyl-5-hydroxy-6-methoxy-1,4-benzoquinone 3-O-methyltransferase (EC 2.1.1.114), no gene assigned. KEGG R02175; MetaNetX MNXR107349.
- S-Adenosyl-L-methionine + 3-Polyprenyl-4,5-dihydroxybenzoate ⇌ H+ + S-Adenosyl-homocysteine + 3-Polyprenyl-4-hydroxy-5-methoxybenzoate in the cytosol. S-adenosyl-L-methionine:3-Polyprenyl-4,5-dihydroxylate5-O-methyltransferase (EC 2.1.1.114), no gene assigned.
- S-Adenosyl-L-methionine + 2-Polyprenyl-3-methyl-5-hydroxy-6-methoxy-1,4-benzoquinone ⇌ H+ + S-Adenosyl-homocysteine + Q in the cytosol. R08781 (EC 2.1.1.64), encoded by NZ_CP032707_1_1371001_1370282.
- S-Adenosyl-L-methionine + 2-Hexaprenyl-6-methoxy-1,4-benzoquinone → H+ + S-Adenosyl-homocysteine + 2-Hexaprenyl-3-methyl-6-methoxy-1,4-benzoquinone in the cytosol. rxn03391 (EC 2.1.1.201), encoded by NZ_CP032707_1_789288_788560. KEGG R04983; MetaNetX MNXR109269.
- S-Adenosyl-L-methionine + 2-Octaprenyl-6-methoxy-1,4-benzoquinone → H+ + S-Adenosyl-homocysteine + 2-Octaprenyl-3-methyl-6-methoxy-1,4-benzoquinone in the cytosol. rxn03397_c0 (EC 2.1.1.201), encoded by NZ_CP032707_1_789288_788560. KEGG R04990; MetaNetX MNXR105158.
- 4-Hydroxybenzoate + all-trans-Hexaprenyl diphosphate → PPi + H+ + 3-Hexaprenyl-4-hydroxybenzoate in the cytosol. rxn03894 (EC 2.5.1.39), no gene assigned. KEGG R05616; MetaNetX MNXR100569.
- 4-Hydroxybenzoate + Solanesyl diphosphate → PPi + H+ + Nonaprenyl-4-hydroxybenzoate in the cytosol. solanesyl-diphosphate:4-hydroxybenzoate nonaprenyltransferase (EC 2.5.1.39), no gene assigned. KEGG R07273; MetaNetX MNXR110956.
- S-Adenosyl-L-methionine + 2-Octaprenyl-6-methoxy-1,4-benzoquinol → H+ + S-Adenosyl-homocysteine + 2-Octaprenyl3-methyl-6-methoxy- 1,4-benzoquinol in the cytosol. 2-Octaprenyl-6-methoxy-benzoquinol methylase (EC 2.1.1.201), encoded by NZ_CP032707_1_789288_788560.
- 7 Isopentenyldiphosphate + Farnesyldiphosphate → 7 PPi + 7 H+ + all trans Decaprenyl diphosphate in the cytosol. (2E,6E)-farnesyl-diphosphate:isopentenyl-diphosphate farnesyltranstransferase (adding 7 isopentenyl units) (EC 2.5.1.91), no gene assigned. KEGG R09249; MetaNetX MNXR97778.
- S-Adenosyl-L-methionine + 2-Polyprenyl-6-methoxy-1,4-benzoquinone → H+ + S-Adenosyl-homocysteine + 2-Polyprenyl-3-methyl-6-methoxy-1,4-benzoquinone in the cytosol. R08774 (EC 2.1.1.201), encoded by NZ_CP032707_1_789288_788560.